Arnold2014_WT_cold_Loopless_tpt1 (HAHerrmann/FluxSamplingCol0Fum2): Calvin-Benson cycle
Organism: Arabidopsis thaliana
5 reactions and 19 genes.

- Erythrose 4-phosphate + Dihydroxyacetone phosphate → Sedoheptulose 1,7-bisphosphate in the chloroplast. SBP aldolase (EC 4.1.2.13), encoded by 4*(PDE345 or FBA5 or FBA8 or FBA2 or FBA4 or FBA1).
- Sedoheptulose 1,7-bisphosphate + H2O, water → Orthophosphate + Sedoheptulose 7-phosphate in the chloroplast. SBPase_h (EC 3.1.3.37), encoded by 2*(SBPASE).
- ATP + Ribulose 5-phosphate → ADP + Ribulose 1,5-bisphosphate + H+, proton in the chloroplast. Ru5P kinase (EC 2.7.1.19), encoded by 2*(PRK).
- NADPH + H+, proton + 3-Phospho-D-glyceroyl phosphate → NADP+ + Orthophosphate + Glyceraldehyde 3-phosphate in the chloroplast. GAP dehydrogenase (EC 1.2.1.13), encoded by 4*(GAPA or GAPA-2) or (2*(GAPA or GAPA-2) and 2*(GAPB)). PMID 20516587.
- Ribulose 1,5-bisphosphate + CO2, carbon dioxide + H2O, water → 2 H+, proton + 2 3-Phosphoglycerate in the chloroplast. RuBisCO (EC 4.1.1.39), encoded by 8*(rbcL) and 8*(RBCS1B or RBCS2B or RBCS1A or RBCS3B).